One subsystem of AGORA2 Bacteroides fragilis CL03T12C07, a genome-scale metabolic model of Bacteroides fragilis CL03T12C07, version 2.01: 15 reactions and 17 genes.

1. 3-Hydroxykynurenamine Decarboxy-Lyase, EC 1.1.1.59
   3-hydroxy-L-kynurenine + H+ => 3-Hydroxykynurenamine + CO2  (cytosol)
   Genes: WP_032532370.1

2. anthranilate synthase, EC 4.1.3.27
   chorismate + L-glutamine => anthranilate + L-glutamate + H+ + Pyruvate  (cytosol)
   Genes: 997879.3.3729_1.peg or 997879.3.3730_2.peg

3. anthranilate phosphoribosyltransferase, EC 2.4.2.18
   anthranilate + 5-Phospho-alpha-D-ribose 1-diphosphate => Diphosphate + N-(5-Phospho-D-ribosyl)anthranilate  (cytosol)
   Genes: 997879.3.3731_5.peg

4. phosphoribosylanthranilate isomerase, EC 5.3.1.24
   N-(5-Phospho-D-ribosyl)anthranilate <=> 1-(2-Carboxyphenylamino)-1-deoxy-D-ribulose 5-phosphate  (cytosol)
   Genes: 997879.3.3733_6.peg

5. indole-3-glycerol-phosphate synthase, EC 4.1.1.48
   1-(2-Carboxyphenylamino)-1-deoxy-D-ribulose 5-phosphate + H+ => C-(3-Indolyl)-glycerol 3-phosphate + CO2 + H2O  (cytosol)
   Genes: 997879.3.3732_9.peg

6. tryptophan synthase (indoleglycerol phosphate), EC 4.2.1.20
   C-(3-Indolyl)-glycerol 3-phosphate + L-serine => Glyceraldehyde 3-phosphate + H2O + L-tryptophan  (cytosol)
   Genes: 997879.3.3728_11.peg or 997879.3.3734_10.peg

7. (1S,2R)-1-C-(indol-3-yl)glycerol 3-phosphate, EC 4.2.1.20
   C-(3-Indolyl)-glycerol 3-phosphate <=> Glyceraldehyde 3-phosphate + Indole  (cytosol)
   Genes: HMPREF1067_RS03985 and HMPREF1067_RS04015

8. tryptophan synthase (indole), EC 4.2.1.122, 4.2.1.20
   Indole + L-serine => H2O + L-tryptophan  (cytosol)
   Genes: HMPREF1067_RS03985 and HMPREF1067_RS04015

9. TRPAS2i
   H2O + L-tryptophan => Indole + Ammonium + Pyruvate  (cytosol)

10. anthranilate synthase 2, EC 4.1.3.27
   chorismate + Ammonium => anthranilate + H2O + H+ + Pyruvate  (cytosol)
   Genes: HMPREF1067_RS04005 and HMPREF1067_RS04010

11. 5-(2-Formylethyl)-4,6-dihydroxypicolinate: NADP+ Oxidoreductase
   5-(beta-Formylethyl)-4,6-dihydroxypicolinate + H2O + NADP+ <=> 5-(beta-Carboxyethyl)-4,6-dihydroxypicolinate + 2 H+ + NADPH  (cytosol)
   Genes: WP_005784257.1 or HMPREF1067_RS16610

12. 5-(2-Formylethyl)-4,6-dihydroxypicolinate: NAD+ Oxidoreductase
   5-(beta-Formylethyl)-4,6-dihydroxypicolinate + H2O + NAD+ <=> 5-(beta-Carboxyethyl)-4,6-dihydroxypicolinate + 2 H+ + NADH  (cytosol)
   Genes: WP_005784257.1 or HMPREF1067_RS16610

13. 3-Hydroxyanthranilate carboxylyase
   3-hydroxyanthranilate <=> 2-Aminophenol + CO2  (cytosol)
   Genes: WP_032532370.1

14. Catalase, EC 1.11.1.6
   2 3-hydroxyanthranilate + 4 O2 => Cinnavalininate + 2 Hydrogen peroxide + 4 H+ + 2 superoxide  (cytosol)
   Genes: HMPREF1067_RS01590 or WP_005785885.1

15. Picolinic Acid Decarboxylase, EC 4.1.1.45
   cis,cis-2-amino-3-(3-oxoprop-1-enyl)but-2-enedioate + H+ => 2-aminomuconate 6-semialdehyde(1-) + CO2  (cytosol)
   Genes: WP_005791971.1

Subsystem: Tryptophan metabolism